Reactions with no subsystem in an organism or community that the file does not name (part 3 of 8)
Subsystem of Model Exported from COBRA Toolbox (pwendering/COMMIT), a genome-scale metabolic model of an organism or community that the file does not name. It holds 1636 reactions and 866 genes.

- (S)-2-[5-Amino-1-(5-phospho-D-ribosyl)imidazole-4-carboxamido]succinate <=> 5-Amino-1-(5-Phospho-D-ribosyl)imidazole-4-carboxamide + Fumarate in the cytosol. MNXR108966_c, encoded by Soil522|Soil522.peg.2273.
- SAICAR <=> H+ + 5-Amino-1-(5-Phospho-D-ribosyl)imidazole-4-carboxamide + Fumarate in the cytosol. MNXR95494_c, encoded by Soil522|Soil522.peg.2273.
- 10-Formyltetrahydrofolate + 5-Amino-1-(5-Phospho-D-ribosyl)imidazole-4-carboxamide <=> 5-Formamido-1-(5-phospho-D-ribosyl)imidazole-4-carboxamide + Tetrahydrofolate in the cytosol. MNXR139287_c, encoded by Soil522|Soil522.peg.2282 and Soil522|Soil522.peg.2282.
- 5-Amino-1-(5-Phospho-D-ribosyl)imidazole-4-carboxamide + a 10-formyltetrahydrofolate <=> 5-Formamido-1-(5-phospho-D-ribosyl)imidazole-4-carboxamide + Tetrahydrofolate in the cytosol. MNXR140005_c, encoded by Soil522|Soil522.peg.2282.
- H2O + Glycine + 5 10 Methylenetetrahydrofolate <=> L-Serine + Tetrahydrofolate in the cytosol. MNXR141852_c, encoded by Soil522|Soil522.peg.3268.
- L-Serine + L-Homocysteine => L Cystathionine + H2O in the cytosol. MNXR138198_c, encoded by Soil522|Soil522.peg.3489.
- L Cystathionine + H2O => Ammonium + 2-Oxobutanoate + L-Cysteine in the cytosol. MNXR97014_c, encoded by Soil522|Soil522.peg.3490.
- H+ + L-Cysteine + NADPH => L-Alanine + NADP+ + Hydrogen sulfide in the cytosol. MNXR97005_c, encoded by Soil522|Soil522.peg.5009.
- ATP + L-Alanine + UDP-N-acetylmuramate => H+ + ADP + Phosphate + UDP-N-acetylmuramoyl-L-alanine in the cytosol. MNXR138901_c, encoded by Soil522|Soil522.peg.2541.
- ATP + D-Glutamate + UDP-N-acetylmuramoyl-L-alanine => H+ + ADP + Phosphate + UDP-N-acetylmuramoyl-L-alanyl-D-glutamate in the cytosol. MNXR138900_c, encoded by Soil522|Soil522.peg.1317 or Soil522|Soil522.peg.632.
- ATP + Meso-2,6-Diaminoheptanedioate + UDP-N-acetylmuramoyl-L-alanyl-D-glutamate => H+ + UDP-N-acetylmuramoyl-L-alanyl-D-gamma-glutamyl-meso-2,6-diaminopimelate + ADP + Phosphate in the cytosol. MNXR138890_c, encoded by Soil522|Soil522.peg.1320 or Soil522|Soil522.peg.4930.
- L alanylglycine + H2O <=> Glycine + L-Alanine in the cytosol. MNXR123346_c, encoded by Soil522|Soil522.peg.4519 or Soil522|Soil522.peg.3844 or Soil522|Soil522.peg.1145 or Soil522|Soil522.peg.3909 or Soil522|Soil522.peg.159.
- H+ + Glycine + Lipoylprotein S2X => CO2 + S Aminomethyldihydrolipoylprotein CH6NS2X in the cytosol. MNXR100067_c, encoded by Soil522|Soil522.peg.1525 and Soil522|Soil522.peg.1526.
- 5,6,7,8-Tetrahydrofolate + S Aminomethyldihydrolipoylprotein CH6NS2X => Ammonium + 5,10-Methylenetetrahydrofolate + Dihydrolipolprotein H2S2X in the cytosol. MNXR100068_c, encoded by Soil522|Soil522.peg.1527 or Soil522|Soil522.peg.1530.
- NAD+ + Dihydrolipolprotein H2S2X => H+ + NADH + Lipoylprotein S2X in the cytosol. MNXR100069_c, encoded by Soil522|Soil522.peg.2005 or (Soil522|Soil522.peg.1525 and Soil522|Soil522.peg.1526).
- L-Serine + 5,6,7,8-Tetrahydrofolate <=> 5,10-Methylenetetrahydrofolate + H2O + Glycine in the cytosol. MNXR100142_c, encoded by Soil522|Soil522.peg.3268.
- 5,10-Methylenetetrahydrofolate + H2O + 3-Methyl-2-oxobutanoate => 5,6,7,8-Tetrahydrofolate + 2-Dehydropantoate in the cytosol. MNXR101702_c, encoded by Soil522|Soil522.peg.317.
- 10-Formyltetrahydrofolate + N1-(5-Phospho-D-ribosyl)glycinamide <=> H+ + N2-Formyl-N1-(5-phospho-D-ribosyl)glycinamide + 5,6,7,8-Tetrahydrofolate in the cytosol. MNXR99623_c, encoded by Soil522|Soil522.peg.2281 or Soil522|Soil522.peg.4077.
- H2O + ATP + L-Glutamine + N2-Formyl-N1-(5-phospho-D-ribosyl)glycinamide => 2 H+ + 2-(Formamido)-N1-(5-phospho-D-ribosyl)acetamidine + ADP + L-Glutamate + Phosphate in the cytosol. MNXR138721_c, encoded by Soil522|Soil522.peg.2276 and Soil522|Soil522.peg.2277 and Soil522|Soil522.peg.2278.
- ATP + 2-(Formamido)-N1-(5-phospho-D-ribosyl)acetamidine => 2 H+ + 5-amino-1-(5-phospho-D-ribosyl)imidazole + ADP + Phosphate in the cytosol. MNXR138720_c, encoded by Soil522|Soil522.peg.2280.
- 5-amino-1-(5-phospho-D-ribosyl)imidazole + H2O => Glycolaldehyde + 0.5 O2 + 4-Amino-5-hydroxymethyl-2-methylpyrimidine + Phosphate in the cytosol. MNXR95633_c, encoded by Soil522|Soil522.peg.4039.
- Dihydroneopterin <=> Glycolaldehyde + 6-hydroxymethyl dihydropterin in the cytosol. MNXR125603_c, encoded by Soil522|Soil522.peg.3143.
- H2O + Glycolaldehyde + NAD+ => 2 H+ + NADH + Glycolate in the cytosol. MNXR100060_c, no gene assigned.
- Glycolate + O2 => Hydrogen peroxide + Glyoxylate in the cytosol. MNXR100338_c, encoded by Soil522|Soil522.peg.630.
- H+ + 2 Glyoxylate => CO2 + 2-Hydroxy-3-oxopropanoate in the cytosol. MNXR100303_c, no gene assigned.
- (R)-Glycerate + NAD+ <=> H+ + NADH + 2-Hydroxy-3-oxopropanoate in the cytosol. MNXR100682_c, encoded by Soil522|Soil522.peg.3147.
- Hydroxypyruvate <=> 2-Hydroxy-3-oxopropanoate in the cytosol. MNXR100692_c, encoded by Soil522|Soil522.peg.2483.
- NAD+ + Glycerate <=> H+ + NADH + 2-Hydroxy-3-oxopropanoate in the cytosol. MNXR141901_c, encoded by Soil522|Soil522.peg.3147 or Soil522|Soil522.peg.2706.
- NADP+ + Glycerate <=> H+ + 2-Hydroxy-3-oxopropanoate + NADPH in the cytosol. MNXR141902_c, encoded by Soil522|Soil522.peg.2706 or Soil522|Soil522.peg.3147.
- H+ + 2-Hydroxy-3-oxopropanoate + NAD(P)H => (R)-Glycerate + NAD(P)+ in the cytosol. MNXR124078_c, encoded by Soil522|Soil522.peg.2706 or Soil522|Soil522.peg.3124.
- (R)-Glycerate + NAD(P)+ <=> H+ + Hydroxypyruvate + NAD(P)H in the cytosol. MNXR115974_c, encoded by Soil522|Soil522.peg.1487.
- H+ + Dihydroxyacetone phosphate + NAD(P)H => Glycerol 3-phosphate + NAD(P)+ in the cytosol. MNXR115935_c, encoded by Soil522|Soil522.peg.258.
- D-Gluconate + NAD(P)+ <=> H+ + 5-Dehydro-D-gluconate + NAD(P)H in the cytosol. MNXR115916_c, encoded by Soil522|Soil522.peg.2079.
- 2 H+ + NAD(P)H + (S)-1-pyrroline-5-carboxylate => L-Proline + NAD(P)+ in the cytosol. MNXR140138_c, encoded by Soil522|Soil522.peg.340.
- L-Proline + FAD <=> 1-Pyrroline-5-carboxylate + FADH2 in the cytosol. MNXR103187_c, encoded by Soil522|Soil522.peg.2263.
- 1-Pyrroline-5-carboxylate + 2 H2O + NAD+ => H+ + NADH + L-Glutamate in the cytosol. MNXR102301_c, encoded by Soil522|Soil522.peg.2863.
- Ammonium + ATP + L-Glutamate => H+ + L-Glutamine + ADP + Phosphate in the cytosol. MNXR100024_c, encoded by Soil522|Soil522.peg.1962 or Soil522|Soil522.peg.4195.
- Chorismate + L-Glutamine => 4-amino-4-deoxychorismate + L-Glutamate in the cytosol. MNXR95440_c, encoded by Soil522|Soil522.peg.4438 and Soil522|Soil522.peg.4439.
- 4-amino-4-deoxychorismate => H+ + Pyruvate + 4-Aminobenzoate in the cytosol. MNXR95436_c, encoded by Soil522|Soil522.peg.3750 or Soil522|Soil522.peg.4440.
- Pyruvate + ATP + Bicarbonate => H+ + Oxaloacetate + ADP + Phosphate in the cytosol. MNXR102391_c, encoded by Soil522|Soil522.peg.3609.
- NAD+ + L-Malate <=> H+ + NADH + Oxaloacetate in the cytosol. MNXR101439_c, encoded by Soil522|Soil522.peg.2590.
- ATP + Oxaloacetate => CO2 + ADP + Phosphoenolpyruvate in the cytosol. MNXR103099_c, encoded by Soil522|Soil522.peg.334 or Soil522|Soil522.peg.492.
- H2O + D-Erythrose 4-phosphate + Phosphoenolpyruvate => 2-Dehydro-3-deoxy-D-arabino-heptonate 7-phosphate + Phosphate in the cytosol. MNXR97218_c, encoded by Soil522|Soil522.peg.1617 or Soil522|Soil522.peg.4194.
- 2-Dehydro-3-deoxy-D-arabino-heptonate 7-phosphate => 3-Dehydroquinate + Phosphate in the cytosol. MNXR97447_c, encoded by Soil522|Soil522.peg.279.
- 3-Dehydroquinate => H2O + 3-Dehydroshikimate in the cytosol. MNXR97449_c, encoded by Soil522|Soil522.peg.158.
- 3-Dehydroshikimate => H2O + 3,4-Dihydroxybenzoate in the cytosol. MNXR97453_c, encoded by Soil522|Soil522.peg.556.
- 3,4-Dihydroxybenzoate + O2 => 2 H+ + Cis,cis-Butadiene-1,2,4-tricarboxylate in the cytosol. MNXR102399_c, no gene assigned.
- H+ + Cis,cis-Butadiene-1,2,4-tricarboxylate => 4-Carboxymuconolactone in the cytosol. MNXR101765_c, no gene assigned.
- H+ + 4-Carboxymuconolactone => CO2 + 5-Oxo-4,5-dihydrofuran-2-acetate in the cytosol. MNXR94999_c, encoded by Soil522|Soil522.peg.4896.
- H2O + 5-Oxo-4,5-dihydrofuran-2-acetate => H+ + 3-Oxoadipate in the cytosol. MNXR102247_c, encoded by Soil522|Soil522.peg.1564 or Soil522|Soil522.peg.5091.
- 3-Oxoadipate + Succinyl-CoA => 3 Oxoadipyl CoA + Succinate in the cytosol. MNXR94940_c, encoded by Soil522|Soil522.peg.3666 or Soil522|Soil522.peg.3667.
- CoA + 3 Oxoadipyl CoA => Acetyl-CoA + Succinyl-CoA in the cytosol. MNXR94967_c, encoded by Soil522|Soil522.peg.3850 or Soil522|Soil522.peg.2108.
- Acetyl-CoA + L-Homoserine <=> CoA + O Acetyl L homoserine in the cytosol. MNXR100736_c, encoded by Soil522|Soil522.peg.1725.
- O Acetyl L homoserine + Hydrogen sulfide => H+ + Acetate + L-Homocysteine in the cytosol. MNXR138035_c, encoded by Soil522|Soil522.peg.3490.
- L-Homocysteine + 5-METHYL-THF-GLU-N => L-Methionine + Tetrahydrofolate in the cytosol. MNXR140088_c, encoded by Soil522|Soil522.peg.1972.
- H2O + L-Methionine => Ammonium + 2-Oxobutanoate + Methanethiol in the cytosol. MNXR101474_c, encoded by Soil522|Soil522.peg.1960.
- Methanethiol + O-Succinyl-L-homoserine => H+ + Succinate + L-Methionine in the cytosol. MNXR104383_c, encoded by Soil522|Soil522.peg.1724.
- Menaquinol 8 + Fumarate <=> Succinate + Menaquinone 8 in the cytosol. MNXR99637_c, encoded by (Soil522|Soil522.peg.1732 and Soil522|Soil522.peg.1733) or (Soil522|Soil522.peg.1732 and Soil522|Soil522.peg.1731).
- 2-Demethylmenaquinol 8 + Fumarate <=> 2-Demethylmenaquinone 8 + Succinate in the cytosol. MNXR99639_c, encoded by (Soil522|Soil522.peg.1732 and Soil522|Soil522.peg.1733) or (Soil522|Soil522.peg.1731 and Soil522|Soil522.peg.1732).
- 2-Demethylmenaquinone 8 + Glycerol 3-phosphate => 2-Demethylmenaquinol 8 + Dihydroxyacetone phosphate in the cytosol. MNXR99882_c, encoded by Soil522|Soil522.peg.673.
- D-Fructose 1-phosphate <=> D-Glyceraldehyde + Dihydroxyacetone phosphate in the cytosol. MNXR99460_c, encoded by Soil522|Soil522.peg.2363.
- H+ + NADH + D-Glyceraldehyde <=> NAD+ + Glycerol in the cytosol. MNXR95709_c, encoded by Soil522|Soil522.peg.2799.
- ATP + Glycerol => H+ + Glycerol 3-phosphate + ADP in the cytosol. MNXR100348_c, encoded by Soil522|Soil522.peg.497 or Soil522|Soil522.peg.672.
- Tetradecanoyl-phosphate (n-C14:0) + Glycerol 3-phosphate => H+ + 1-tetradecanoyl-sn-glycerol 3-phosphate + Phosphate in the cytosol. MNXR95870_c, encoded by Soil522|Soil522.peg.257.
- H+ + 1-tetradecanoyl-sn-glycerol 3-phosphate + Myristoyl ACP => 1,2-ditetradecanoyl-sn-glycerol 3-phosphate + Acyl carrier protein in the cytosol. MNXR120588_c, encoded by Soil522|Soil522.peg.251.
- Stearoyl acyl carrier protein + Glycerol 3-phosphate <=> 1-octadecanoyl-sn-glycerol 3-phosphate + Acyl carrier protein in the cytosol. MNXR119782_c, encoded by Soil522|Soil522.peg.257.
- Acetyl-CoA + 7 Malonyl-CoA + Acyl carrier protein <=> 7 CoA + 7 CO2 + 3,5,7,9,11,13,15-Heptaoxo-hexadecanoyl-[acp] in the cytosol. MNXR110413_c, encoded by Soil522|Soil522.peg.1008 or Soil522|Soil522.peg.547.
- 8 Malonyl-CoA + Acyl carrier protein <=> 8 CoA + 8 CO2 + 3,5,7,9,11,13,15-Heptaoxo-hexadecanoyl-[acp] in the cytosol. MNXR112693_c, encoded by Soil522|Soil522.peg.1008 or Soil522|Soil522.peg.547.
- 17-(4-Hydroxyphenyl)heptadecanoate + ATP + Acyl carrier protein <=> Diphosphate + AMP + 17-(4-Hydroxyphenyl)heptadecanoyl-[acp] in the cytosol. R11922_c, encoded by Soil522|Soil522.peg.4689.
- 17-(4-Hydroxyphenyl)heptadecanoyl adenylate + Acyl carrier protein <=> AMP + 17-(4-Hydroxyphenyl)heptadecanoyl-[acp] in the cytosol. R11923_c, encoded by Soil522|Soil522.peg.4689.
- 19-(4-Hydroxyphenyl)nonadecanoate + ATP + Acyl carrier protein <=> Diphosphate + AMP + 19-(4-Hydroxyphenyl)nonadecanoyl-[acp] in the cytosol. R11924_c, encoded by Soil522|Soil522.peg.4689.
- 19-(4-Hydroxyphenyl)nonadecanoyl adenylate + Acyl carrier protein <=> AMP + 19-(4-Hydroxyphenyl)nonadecanoyl-[acp] in the cytosol. R11925_c, encoded by Soil522|Soil522.peg.4689.
- Phosphate + 2 an acyl-[acyl-carrier protein] <=> Acyl-Phosphates + Acyl carrier protein in the cytosol. R12240_c, encoded by Soil522|Soil522.peg.1003.
- Phosphate + 2 an acyl-[acyl-carrier protein] <=> 3 Acetoacetyl-ACP + Acyl-Phosphates in the cytosol. MNXR122884_c, encoded by Soil522|Soil522.peg.1003.
- 11 H+ + Acetoacetyl-ACP + 3 Malonyl-[acyl-carrier protein] + 8 NADPH => 3 CO2 + 4 H2O + 8 NADP+ + 3 Acyl carrier protein + Decanoyl-ACP (n-C10:0ACP) in the cytosol. MNXR96373_c, encoded by Soil522|Soil522.peg.3485 or (Soil522|Soil522.peg.291 and Soil522|Soil522.peg.3485).
- 3 H+ + Malonyl-[acyl-carrier protein] + 2 NADPH + Decanoyl-ACP (n-C10:0ACP) => CO2 + H2O + 2 NADP+ + Dodecanoyl-ACP (n-C12:0ACP) + Acyl carrier protein in the cytosol. MNXR99388_c, encoded by Soil522|Soil522.peg.3485 or (Soil522|Soil522.peg.291 and Soil522|Soil522.peg.3485).
- 3 H+ + Malonyl-[acyl-carrier protein] + 2 NADPH + Dodecanoyl-ACP (n-C12:0ACP) => CO2 + H2O + 2 NADP+ + Myristoyl-ACP (n-C14:0ACP) + Acyl carrier protein in the cytosol. MNXR99392_c, encoded by Soil522|Soil522.peg.3485 or (Soil522|Soil522.peg.291 and Soil522|Soil522.peg.3485).
- H+ + Myristoyl-ACP (n-C14:0ACP) + Phosphate => Tetradecanoyl-phosphate (n-C14:0) + Acyl carrier protein in the cytosol. MNXR95396_c, encoded by Soil522|Soil522.peg.1003 or Soil522|Soil522.peg.1007.
- 3 H+ + Malonyl-[acyl-carrier protein] + 2 NADPH + Myristoyl-ACP (n-C14:0ACP) => CO2 + H2O + Palmitoyl-ACP (n-C16:0ACP) + 2 NADP+ + Acyl carrier protein in the cytosol. MNXR99398_c, encoded by Soil522|Soil522.peg.3485 or (Soil522|Soil522.peg.291 and Soil522|Soil522.peg.3485).
- 3 H+ + Malonyl-[acyl-carrier protein] + Palmitoyl-ACP (n-C16:0ACP) + 2 NADPH => CO2 + H2O + Octadecanoyl-ACP (n-C18:0ACP) + 2 NADP+ + Acyl carrier protein in the cytosol. MNXR99404_c, encoded by Soil522|Soil522.peg.3485 or (Soil522|Soil522.peg.291 and Soil522|Soil522.peg.3485).
- 2 H+ + Malonyl-[acyl-carrier protein] + Palmitoyl-ACP (n-C16:0ACP) + NADPH => CO2 + H2O + NADP+ + Cis-octadec-11-enoyl-[acyl-carrier protein] (n-C18:1) + Acyl carrier protein in the cytosol. MNXR99419_c, encoded by Soil522|Soil522.peg.3485 or (Soil522|Soil522.peg.291 and Soil522|Soil522.peg.3485).
- Palmitoyl-ACP (n-C16:0ACP) + Glycerol 3-phosphate => 1-hexadecanoyl-sn-glycerol 3-phosphate + Acyl carrier protein in the cytosol. MNXR99857_c, encoded by Soil522|Soil522.peg.1003 or Soil522|Soil522.peg.1007 or Soil522|Soil522.peg.257.
- Palmitoyl-CoA (n-C16:0CoA) + 1-hexadecanoyl-sn-glycerol 3-phosphate => CoA + 1,2-dihexadecanoyl-sn-glycerol 3-phosphate in the cytosol. MNXR136208_c, encoded by Soil522|Soil522.peg.251.
- 2 H+ + Malonyl-[acyl-carrier protein] + Palmitoyl-ACP (n-C16:0ACP) + NADPH => CO2 + NADP+ + (R)-3-Hydroxyoctadecanoyl-[acyl-carrier protein] + Acyl carrier protein in the cytosol. MNXR100927_c, encoded by Soil522|Soil522.peg.2432 or Soil522|Soil522.peg.3485 or (Soil522|Soil522.peg.291 and Soil522|Soil522.peg.3485).
- H+ + 3-oxo-stearoyl-ACPs + NADPH <=> NADP+ + (R)-3-Hydroxyoctadecanoyl-[acyl-carrier protein] in the cytosol. MNXR111352_c, encoded by Soil522|Soil522.peg.1006.
- 2 H+ + Malonyl-[acyl-carrier protein] + NADPH + Myristoyl-ACP (n-C14:0ACP) => CO2 + H2O + NADP+ + Cis-hexadec-9-enoyl-[acyl-carrier protein] (n-C16:1) + Acyl carrier protein in the cytosol. MNXR99418_c, encoded by Soil522|Soil522.peg.3485 or (Soil522|Soil522.peg.291 and Soil522|Soil522.peg.3485).
- Glycerol 3-phosphate + Cis-hexadec-9-enoyl-[acyl-carrier protein] (n-C16:1) => 1-hexadec-9-enoyl-sn-glycerol 3-phosphate + Acyl carrier protein in the cytosol. MNXR99859_c, encoded by Soil522|Soil522.peg.1003 or Soil522|Soil522.peg.1007 or Soil522|Soil522.peg.257.
- Glycerol 3-phosphate + Myristoyl-ACP (n-C14:0ACP) => 1-tetradecanoyl-sn-glycerol 3-phosphate + Acyl carrier protein in the cytosol. MNXR99855_c, encoded by Soil522|Soil522.peg.1003 or Soil522|Soil522.peg.1007.
- H+ + Tetradecanoyl-CoA (n-C14:0CoA) + 1-tetradecanoyl-sn-glycerol 3-phosphate => CoA + 1,2-ditetradecanoyl-sn-glycerol 3-phosphate in the cytosol. MNXR120587_c, encoded by Soil522|Soil522.peg.251.
- H2O + 1-tetradecanoyl-sn-glycerol 3-phosphate <=> H+ + Myristic acid + Glycerol 3-phosphate in the cytosol. MNXR135843_c, encoded by Soil522|Soil522.peg.5367.
- CoA + ATP + Myristic acid => H+ + Diphosphate + AMP + Tetradecanoyl-CoA (n-C14:0CoA) in the cytosol. MNXR126663_c, encoded by Soil522|Soil522.peg.4775 or Soil522|Soil522.peg.3969 or Soil522|Soil522.peg.4689 or Soil522|Soil522.peg.3848.
- Tetradecanoyl-CoA (n-C14:0CoA) + FAD <=> FADH2 + Trans-Tetradec-2-enoyl-CoA in the cytosol. MNXR95300_c, encoded by Soil522|Soil522.peg.4712 or Soil522|Soil522.peg.2110.
- Tetradecenoyl-CoA (n-C14:1CoA) <=> Trans-Tetradec-2-enoyl-CoA in the cytosol. MNXR96940_c, encoded by Soil522|Soil522.peg.1805.
- H2O + Trans-Tetradec-2-enoyl-CoA => (S)-3-Hydroxytetradecanoyl-CoA in the cytosol. MNXR97891_c, encoded by Soil522|Soil522.peg.2109 or Soil522|Soil522.peg.327 or Soil522|Soil522.peg.4714.
- (S)-3-Hydroxytetradecanoyl-CoA + NAD+ => H+ + NADH + 3-Oxotetradecanoyl-CoA in the cytosol. MNXR100547_c_2, encoded by Soil522|Soil522.peg.1805.
- Tetradecanoyl-phosphate (n-C14:1) + Glycerol 3-phosphate => H+ + Phosphate + 1-tetradec-7-enoyl-sn-glycerol 3-phosphate in the cytosol. MNXR95871_c, encoded by Soil522|Soil522.peg.257.
- Cis-tetradec-7-enoyl-[acyl-carrier protein] (n-C14:1) + 1-tetradec-7-enoyl-sn-glycerol 3-phosphate => 1,2-ditetradec-7-enoyl-sn-glycerol 3-phosphate + Acyl carrier protein in the cytosol. MNXR95560_c, no gene assigned.
- H+ + CTP + 1,2-ditetradec-7-enoyl-sn-glycerol 3-phosphate => Diphosphate + CDP-1,2-ditetradec-7-enoylglycerol in the cytosol. MNXR97156_c, no gene assigned.
- CDP-1,2-ditetradec-7-enoylglycerol + Glycerol 3-phosphate => H+ + CMP + Phosphatidylglycerophosphate (ditetradec-7-enoyl, n-C14:1) in the cytosol. MNXR102591_c, encoded by Soil522|Soil522.peg.3312.
- H2O + Phosphatidylglycerophosphate (ditetradec-7-enoyl, n-C14:1) => Phosphatidylglycerol (ditetradec-7-enoyl, n-C14:1) + Phosphate in the cytosol. MNXR102562_c, no gene assigned.
- H2O + 1,2-ditetradec-7-enoyl-sn-glycerol 3-phosphate => 1,2-Diacyl-sn-glycerol (ditetradec-7-enoyl, n-C14:1) + Phosphate in the cytosol. MNXR102349_c, no gene assigned.
- ATP + 1,2-Diacyl-sn-glycerol (ditetradec-7-enoyl, n-C14:1) => H+ + ADP + 1,2-ditetradec-7-enoyl-sn-glycerol 3-phosphate in the cytosol. MNXR97093_c, encoded by Soil522|Soil522.peg.101 or Soil522|Soil522.peg.2307.
- Glycerol 3-phosphate + Dodecanoyl-ACP (n-C12:0ACP) => 1-dodecanoyl-sn-glycerol 3-phosphate + Acyl carrier protein in the cytosol. MNXR99854_c, encoded by Soil522|Soil522.peg.1003 or Soil522|Soil522.peg.1007.
- H+ + 1-dodecanoyl-sn-glycerol 3-phosphate + Dodecanoyl ACP => 1,2-didodecanoyl-sn-glycerol 3-phosphate + Acyl carrier protein in the cytosol. MNXR135724_c, encoded by Soil522|Soil522.peg.251.
- Cis-tetradec-7-enoyl-[acyl-carrier protein] (n-C14:1) + Glycerol 3-phosphate => 1-tetradec-7-enoyl-sn-glycerol 3-phosphate + Acyl carrier protein in the cytosol. MNXR99856_c, encoded by Soil522|Soil522.peg.1007.
- Menaquinone 7 + Glycerol 3-phosphate => Menaquinol 7 + Dihydroxyacetone phosphate in the cytosol. MNXR99879_c, encoded by Soil522|Soil522.peg.673.
- Sedoheptulose 1,7-bisphosphate <=> D-Erythrose 4-phosphate + Dihydroxyacetone phosphate in the cytosol. MNXR99461_c, encoded by Soil522|Soil522.peg.2708.
- Sedoheptulose 7-phosphate + Glyceraldehyde 3-phosphate <=> D-Erythrose 4-phosphate + D-Fructose 6-phosphate in the cytosol. MNXR138846_c, encoded by Soil522|Soil522.peg.2124 or Soil522|Soil522.peg.3143.
- H2O + D-Fructose 6-phosphate => Phosphate + D-Fructose in the cytosol. MNXR138327_c, encoded by Soil522|Soil522.peg.5450.
- ATP + D-Fructose => H+ + ADP + D-Fructose 6-phosphate in the cytosol. MNXR138514_c, encoded by Soil522|Soil522.peg.3303 or Soil522|Soil522.peg.3787 or Soil522|Soil522.peg.5880 or Soil522|Soil522.peg.837.
- L-Glutamine + D-Fructose 6-phosphate => D-Glucosamine 6-phosphate + L-Glutamate in the cytosol. MNXR138476_c, encoded by Soil522|Soil522.peg.4890.
- H2O + D-Glucosamine 6-phosphate => Ammonium + D-Fructose 6-phosphate in the cytosol. MNXR138459_c, encoded by Soil522|Soil522.peg.2584.
- NAD+ + D-Mannitol 1-phosphate <=> H+ + NADH + D-Fructose 6-phosphate in the cytosol. MNXR138563_c, encoded by Soil522|Soil522.peg.3554.
- D-Mannose 6-phosphate <=> D-Fructose 6-phosphate in the cytosol. MNXR138575_c, encoded by Soil522|Soil522.peg.2660 or Soil522|Soil522.peg.3931 or Soil522|Soil522.peg.4721.
- ATP + D-Fructose 6-phosphate => H+ + D-Fructose 1,6-bisphosphate + ADP in the cytosol. MNXR138694_c, encoded by Soil522|Soil522.peg.24.
- H2O + D-Fructose 1,6-bisphosphate => Phosphate + D-Fructose 6-phosphate in the cytosol. MNXR138346_c, encoded by Soil522|Soil522.peg.2580.
- D-Glucose 6-phosphate <=> D-Fructose 6-phosphate in the cytosol. MNXR138699_c, encoded by Soil522|Soil522.peg.3123.
- D-Sorbitol 6-phosphate + NAD+ <=> H+ + NADH + D-Fructose 6-phosphate in the cytosol. MNXR138824_c, encoded by Soil522|Soil522.peg.2801.
- D-Xylulose 5-phosphate + D-Erythrose 4-phosphate <=> Glyceraldehyde 3-phosphate + D-Fructose 6-phosphate in the cytosol. MNXR138866_c, encoded by Soil522|Soil522.peg.2123 or Soil522|Soil522.peg.3127 or (Soil522|Soil522.peg.495 and Soil522|Soil522.peg.496).
- Beta D glucose 6 phosphate <=> D-Fructose 6-phosphate in the cytosol. MNXR138461_c, encoded by Soil522|Soil522.peg.3123 or Soil522|Soil522.peg.2125.
- D arabino 6 Phospho hex 3 ulose <=> D-Fructose 6-phosphate in the cytosol. MNXR139358_c, encoded by Soil522|Soil522.peg.5392.
- Alpha-D-Ribose 5-phosphate + D-Xylulose 5-phosphate <=> Sedoheptulose 7-phosphate + Glyceraldehyde 3-phosphate in the cytosol. MNXR104868_c, encoded by Soil522|Soil522.peg.2123 or Soil522|Soil522.peg.3127 or (Soil522|Soil522.peg.495 and Soil522|Soil522.peg.496).
- Sedoheptulose 7-phosphate + ATP => H+ + Sedoheptulose 1,7-bisphosphate + ADP in the cytosol. MNXR102510_c, encoded by Soil522|Soil522.peg.24.
- Sedoheptulose 1,7-bisphosphate + H2O => 2 Sedoheptulose 7-phosphate + Phosphate in the cytosol. MNXR104279_c, encoded by Soil522|Soil522.peg.2580.
- Sedoheptulose 7-phosphate + Glyceraldehyde 3-phosphate <=> D-Xylulose 5-phosphate + ribose 5 phosphate in the cytosol. MNXR107105_c, encoded by Soil522|Soil522.peg.2123 or Soil522|Soil522.peg.3127 or Soil522|Soil522.peg.496 or Soil522|Soil522.peg.495.
- ribose 5 phosphate <=> D-Ribulose 5-phosphate in the cytosol. MNXR106809_c, encoded by Soil522|Soil522.peg.2102 or Soil522|Soil522.peg.3266.
- D-Ribulose 5-phosphate <=> D-Xylulose 5-phosphate in the cytosol. MNXR104083_c, encoded by Soil522|Soil522.peg.967.
- D-Xylulose 5-phosphate + D-Erythrose 4-phosphate <=> Glyceraldehyde 3-phosphate + 2 β-D-fructofuranose 6-phosphate in the cytosol. MNXR104869_c, encoded by Soil522|Soil522.peg.495 or Soil522|Soil522.peg.2123 or Soil522|Soil522.peg.3127.
- Dihydroxyacetone phosphate <=> Glyceraldehyde 3-phosphate in the cytosol. MNXR104918_c, encoded by Soil522|Soil522.peg.3405.
- deoxyribose 5 phosphate <=> Glyceraldehyde 3-phosphate + Acetaldehyde in the cytosol. MNXR141859_c, encoded by Soil522|Soil522.peg.3627.
- D-Ribulose 5-phosphate + L-Glutamine + Glyceraldehyde 3-phosphate => H+ + Pyridoxal 5'-phosphate + 3 H2O + L-Glutamate + Phosphate in the cytosol. MNXR103369_c, encoded by Soil522|Soil522.peg.4919 or Soil522|Soil522.peg.4918.
- ATP + L-Glutamate => L-Glutamate 5-phosphate + ADP in the cytosol. MNXR100277_c, encoded by Soil522|Soil522.peg.342.
- H+ + L-Glutamate 5-phosphate + NADPH => L-Glutamate 5-semialdehyde + NADP+ + Phosphate in the cytosol. MNXR99896_c, encoded by Soil522|Soil522.peg.341 or Soil522|Soil522.peg.5149.
- L-Glutamate 5-semialdehyde => H+ + 1-Pyrroline-5-carboxylate + H2O in the cytosol. MNXR99897_c, spontaneous (no gene).
- 2 H+ + 1-Pyrroline-5-carboxylate + NADPH => L-Proline + NADP+ in the cytosol. MNXR102302_c, encoded by Soil522|Soil522.peg.340 or Soil522|Soil522.peg.58.
- L-Proline + NAD+ <=> 2 H+ + NADH + 1-Pyrroline-5-carboxylate in the cytosol. MNXR102303_c, encoded by Soil522|Soil522.peg.340.
- L-Proline + 2-Oxoglutarate + O2 => CO2 + Succinate + 2 trans 4 Hydroxy L proline in the cytosol. MNXR103186_c, encoded by Soil522|Soil522.peg.2050.
- Ubiquinone-8 + Succinate <=> Ubiquinol-8 + Fumarate in the cytosol. MNXR99641_c, encoded by (Soil522|Soil522.peg.1732 and Soil522|Soil522.peg.1733) or (Soil522|Soil522.peg.1732 and Soil522|Soil522.peg.1731).
- N(omega)-(L-Arginino)succinate <=> L-Arginine + Fumarate in the cytosol. MNXR138059_c, encoded by Soil522|Soil522.peg.4484.
- H+ + L-Arginine => CO2 + Agmatine in the cytosol. MNXR95940_c, encoded by Soil522|Soil522.peg.1243.
- H2O + Agmatine => Urea + Putrescine in the cytosol. MNXR95554_c, encoded by Soil522|Soil522.peg.5427.
- H2O + Allantoate <=> Urea + (-)-Ureidoglycolate in the cytosol. MNXR95767_c, encoded by Soil522|Soil522.peg.3542.
- 2 H+ + Urea + H2O => CO2 + 2 Ammonium in the cytosol. MNXR105153_c, encoded by Soil522|Soil522.peg.3758 or Soil522|Soil522.peg.3760 or (Soil522|Soil522.peg.3758 and Soil522|Soil522.peg.3760) or (Soil522|Soil522.peg.3758 and Soil522|Soil522.peg.3759 and Soil522|Soil522.peg.3760) or (Soil522|Soil522.peg.3758 and Soil522|Soil522.peg.3759 and Soil522|Soil522.peg.3760 and Soil522|Soil522.peg.3762) or (Soil522|Soil522.peg.3758 and Soil522|Soil522.peg.3761 and Soil522|Soil522.peg.3762 and Soil522|Soil522.peg.3763) or (Soil522|Soil522.peg.3760 and Soil522|Soil522.peg.3761 and Soil522|Soil522.peg.3762 and Soil522|Soil522.peg.3763).
- Urea + CO2 + H2O + ATP => 2 H+ + Allophanate + ADP + Phosphate in the cytosol. MNXR124092_c, encoded by Soil522|Soil522.peg.1829.
- 3 H+ + Allophanate + H2O => 2 CO2 + 2 Ammonium in the cytosol. MNXR95786_c, encoded by Soil522|Soil522.peg.1828 or (Soil522|Soil522.peg.2256 and Soil522|Soil522.peg.2257).
- 2 H+ + H2O + (-)-Ureidoglycolate => CO2 + 2 Ammonium + Glyoxylate in the cytosol. MNXR105091_c, encoded by Soil522|Soil522.peg.3543.
- H2O + O2 + Glyoxylate => H+ + Hydrogen peroxide + Oxalate in the cytosol. MNXR100305_c, encoded by Soil522|Soil522.peg.2583.
- H+ + Oxalate => CO2 + Formate in the cytosol. MNXR102233_c, encoded by Soil522|Soil522.peg.1216.
- Formate + NAD+ => NADH + CO2 in the cytosol. MNXR99475_c, encoded by Soil522|Soil522.peg.3620 or Soil522|Soil522.peg.3621 or (Soil522|Soil522.peg.2092 and Soil522|Soil522.peg.3621) or (Soil522|Soil522.peg.3620 and Soil522|Soil522.peg.3621).
- ATP + Formate + N1-(5-Phospho-D-ribosyl)glycinamide => H+ + N2-Formyl-N1-(5-phospho-D-ribosyl)glycinamide + ADP + Phosphate in the cytosol. MNXR100042_c, encoded by Soil522|Soil522.peg.357.
- H2O + ATP + L-Glutamine + N2-Formyl-N1-(5-phospho-D-ribosyl)glycinamide => H+ + 5 Phosphoribosylformylglycinamidine + ADP + L-Glutamate + Phosphate in the cytosol. MNXR108904_c, encoded by Soil522|Soil522.peg.2277 and Soil522|Soil522.peg.2276 and Soil522|Soil522.peg.2278.
- 5 Phosphoribosylformylglycinamidine + ATP <=> H+ + AIR + ADP + Phosphate in the cytosol. MNXR108734_c, encoded by Soil522|Soil522.peg.2280.
- ATP + AIR + Bicarbonate => H+ + 5-amino-1-(5-phospho-D-ribosyl)imidazole-4-carboxylate + ADP + Phosphate in the cytosol. MNXR134814_c, encoded by Soil522|Soil522.peg.2271 and Soil522|Soil522.peg.2272.
- 5-amino-1-(5-phospho-D-ribosyl)imidazole-4-carboxylate <=> 5-phosphoribosyl-5-carboxyaminoimidazole in the cytosol. MNXR95645_c, encoded by Soil522|Soil522.peg.2701.
- ATP + L-Aspartate + 5-amino-1-(5-phospho-D-ribosyl)imidazole-4-carboxylate => H+ + (S)-2-[5-Amino-1-(5-phospho-D-ribosyl)imidazole-4-carboxamido]succinate + ADP + Phosphate in the cytosol. MNXR108987_c, encoded by Soil522|Soil522.peg.2274.
- H+ + 5-amino-1-(5-phospho-D-ribosyl)imidazole-4-carboxylate => CO2 + AIR in the cytosol. MNXR108735_c, encoded by (Soil522|Soil522.peg.2272 and Soil522|Soil522.peg.2271) or Soil522|Soil522.peg.2272 or Soil522|Soil522.peg.2271.
- H2O + AIR <=> H+ + Glycolaldehyde + 0.5 O2 + 4-Amino-5-hydroxymethyl-2-methylpyrimidine + Phosphate in the cytosol. MNXR136143_c, encoded by Soil522|Soil522.peg.4039.
- ATP + 4-Amino-5-hydroxymethyl-2-methylpyrimidine => H+ + ADP + 4-Amino-2-methyl-5-phosphomethylpyrimidine in the cytosol. MNXR100664_c, encoded by Soil522|Soil522.peg.2817.
- ATP + 4-Amino-2-methyl-5-phosphomethylpyrimidine => 2-Methyl-4-amino-5-hydroxymethylpyrimidine diphosphate + ADP in the cytosol. MNXR103045_c, encoded by Soil522|Soil522.peg.2817.
- H+ + 2-Methyl-4-amino-5-hydroxymethylpyrimidine diphosphate + 4-Methyl-5-(2-phosphoethyl)-thiazole => Diphosphate + Thiamin monophosphate in the cytosol. MNXR104908_c, encoded by Soil522|Soil522.peg.5087.
- H2O + Thiamin monophosphate => thiamine + Phosphate in the cytosol. MNXR104823_c, encoded by Soil522|Soil522.peg.966 or Soil522|Soil522.peg.1470 or Soil522|Soil522.peg.5579.
- ATP + thiamine => H+ + AMP + Thiamine diphosphate in the cytosol. MNXR104886_c, encoded by Soil522|Soil522.peg.1998.
- ATP + AIR + Bicarbonate => 2 H+ + 5-phosphoribosyl-5-carboxyaminoimidazole + ADP + Phosphate in the cytosol. MNXR111053_c, encoded by Soil522|Soil522.peg.2272.
- ATP + L-Aspartate + 5-amino-1-(5-phospho-D-ribosyl)imidazole-4-carboxylate => H+ + ADP + Phosphate + SAICAR in the cytosol. MNXR103158_c, encoded by Soil522|Soil522.peg.2274.
- H2O + NAD+ + L-Glutamate => H+ + NADH + Ammonium + 2-Oxoglutarate in the cytosol. MNXR100085_c, encoded by Soil522|Soil522.peg.244 or Soil522|Soil522.peg.4757.
- CoA + 2-Oxoglutarate + NAD+ => NADH + CO2 + Succinyl-CoA in the cytosol. MNXR95655_c, encoded by Soil522|Soil522.peg.2005 and Soil522|Soil522.peg.3902 and Soil522|Soil522.peg.3903.
- a [2-oxoglutarate dehydrogenase E2 protein] N6-dihydrolipoyl-L-lysine + Succinyl-CoA <=> CoA + Oxo-glutarate-dehydro-suc-DH-lipoyl in the cytosol. MNXR123108_c, encoded by Soil522|Soil522.peg.3902.
- CoA + Succinic semialdehyde + NADP+ <=> H+ + NADPH + Succinyl-CoA in the cytosol. MNXR104542_c, encoded by Soil522|Soil522.peg.3690 or Soil522|Soil522.peg.3663 or Soil522|Soil522.peg.6006.
- H2O + NADP+ + L-Glutamate <=> H+ + Ammonium + 2-Oxoglutarate + NADPH in the cytosol. MNXR100086_c, encoded by Soil522|Soil522.peg.4757.
- H+ + NADH + 2-Oxoglutarate + L-Glutamine => NAD+ + 2 L-Glutamate in the cytosol. MNXR100289_c, encoded by Soil522|Soil522.peg.2009.
- D-Glutamate <=> L-Glutamate in the cytosol. MNXR100288_c, encoded by Soil522|Soil522.peg.2158 or Soil522|Soil522.peg.2852.
- 3-(Imidazol-4-yl)-2-oxopropyl phosphate + L-Glutamate => L-Histidinol phosphate + 2-Oxoglutarate in the cytosol. MNXR95852_c, encoded by Soil522|Soil522.peg.3243.
- L-Histidinol phosphate + H2O => L-Histidinol + Phosphate in the cytosol. MNXR100642_c, encoded by Soil522|Soil522.peg.1728 or Soil522|Soil522.peg.2229 or Soil522|Soil522.peg.3420 or Soil522|Soil522.peg.4797.
- L-Histidinol + H2O + 2 NAD+ => 3 H+ + 2 NADH + L-Histidine in the cytosol. MNXR100587_c, encoded by Soil522|Soil522.peg.3425.
- L-Histidine => Ammonium + Urocanate in the cytosol. MNXR100639_c, encoded by Soil522|Soil522.peg.3655.
- H2O + Urocanate => 4-Imidazolone-5-propanoate in the cytosol. MNXR105150_c, encoded by Soil522|Soil522.peg.3654.
- H2O + 4-Imidazolone-5-propanoate => H+ + N-Formimidoyl-L-glutamate in the cytosol. MNXR100896_c, encoded by Soil522|Soil522.peg.4009.
- H2O + N-Formimidoyl-L-glutamate => Formamide + L-Glutamate in the cytosol. MNXR99593_c, no gene assigned.
- Formamide + H2O => Ammonium + Formate in the cytosol. MNXR99615_c, no gene assigned.
- Formate + NADP+ <=> CO2 + NADPH in the cytosol. MNXR106403_c, encoded by Soil522|Soil522.peg.5306.
- N2-Acetyl-L-ornithine + L-Glutamate <=> N-Acetyl-L-glutamate + Ornithine in the cytosol. MNXR102221_c, encoded by Soil522|Soil522.peg.4876.
- Carbamoyl phosphate + Ornithine <=> H+ + L-Citrulline + Phosphate in the cytosol. MNXR102137_c, encoded by Soil522|Soil522.peg.4482.
- L-Citrulline + ATP + L-Aspartate => H+ + Diphosphate + AMP + N(omega)-(L-Arginino)succinate in the cytosol. MNXR138060_c, encoded by Soil522|Soil522.peg.4483.
- L-Citrulline + ATP + L-Aspartate => H+ + Diphosphate + AMP + L Argininosuccinate in the cytosol. MNXR95949_c, encoded by Soil522|Soil522.peg.4483.
- L Argininosuccinate <=> L-Arginine + Fumarate in the cytosol. MNXR95948_c, encoded by Soil522|Soil522.peg.4484.
- H2O + L-Arginine => Urea + Ornithine in the cytosol. MNXR95945_c, encoded by Soil522|Soil522.peg.2864.
- Ornithine => L-Proline + Ammonium in the cytosol. MNXR102218_c, encoded by Soil522|Soil522.peg.3988.
- L-Proline + FAD <=> FADH2 + (S)-1-pyrroline-5-carboxylate in the cytosol. MNXR139796_c, encoded by Soil522|Soil522.peg.2263.
- 2 H2O + NAD+ + (S)-1-pyrroline-5-carboxylate => H+ + NADH + 2 L-Glutamate in the cytosol. MNXR138985_c, encoded by Soil522|Soil522.peg.2863.
- 2-Oxoglutarate + L-Phenylalanine <=> L-Glutamate + Phenylpyruvate in the cytosol. MNXR138701_c, encoded by Soil522|Soil522.peg.1291 or Soil522|Soil522.peg.287 or Soil522|Soil522.peg.3423 or Soil522|Soil522.peg.4201 or Soil522|Soil522.peg.543 or Soil522|Soil522.peg.5599 or Soil522|Soil522.peg.5603.
- 3-Phosphohydroxypyruvate + L-Glutamate => 2-Oxoglutarate + O-Phospho-L-serine in the cytosol. MNXR103225_c, encoded by Soil522|Soil522.peg.4196.
- H+ + 2-Oxoglutarate + L-Glutamine + NADPH => NADP+ + 2 L-Glutamate in the cytosol. MNXR100291_c, encoded by Soil522|Soil522.peg.1883 or Soil522|Soil522.peg.2786 or (Soil522|Soil522.peg.1883 and Soil522|Soil522.peg.2009) or (Soil522|Soil522.peg.2786 and Soil522|Soil522.peg.5306).
- 2-Oxoglutarate + L-Tyrosine <=> 3-(4-Hydroxyphenyl)pyruvate + L-Glutamate in the cytosol. MNXR105000_c, encoded by Soil522|Soil522.peg.1291 or Soil522|Soil522.peg.287 or Soil522|Soil522.peg.3423 or Soil522|Soil522.peg.4201 or Soil522|Soil522.peg.543 or Soil522|Soil522.peg.5599 or Soil522|Soil522.peg.5603.
- L-Valine + 2-Oxoglutarate <=> 3-Methyl-2-oxobutanoate + L-Glutamate in the cytosol. MNXR96230_c, encoded by Soil522|Soil522.peg.2513 or Soil522|Soil522.peg.2908.
- CoA + 3-Methyl-2-oxobutanoate + NAD+ => NADH + CO2 + Isobutyryl-CoA in the cytosol. MNXR102173_c, encoded by Soil522|Soil522.peg.192 and Soil522|Soil522.peg.193 and Soil522|Soil522.peg.194 and Soil522|Soil522.peg.195.
- Isobutyryl-CoA + an [apo BCAA dehydrogenase E2 protein] N6-dihydrolipoyl-L-lysine <=> BCAA-dehydrogenase-2MP-DH-lipoyl + CoA in the cytosol. MNXR115069_c, encoded by Soil522|Soil522.peg.195.
- H+ + 3-Methyl-2-oxobutanoate + an [apo BCAA dehydrogenase E2 protein] N6-lipoyl-L-lysine <=> BCAA-dehydrogenase-2MP-DH-lipoyl + CO2 in the cytosol. MNXR114962_c, encoded by Soil522|Soil522.peg.193 or Soil522|Soil522.peg.194 or Soil522|Soil522.peg.2003.